# Histidine metabolism - Idiomarina loihiensis L2TR
KEGG pathway ilo00340
Organism: Idiomarina loihiensis L2TR (Prokaryotes > Bacteria > other Gammaproteobacteria > Idiomarina)
Genes are placed on KEGG's reference pathway by orthology. The organism may not use every step.
Class: Metabolism > Amino acid metabolism

Histidine biosynthesis, PRPP => histidine (module M00026, complete in this genome):
(1) 5-Phospho-alpha-D-ribose 1-diphosphate <=> 1-(5-Phospho-D-ribosyl)-ATP. 1-(5-Phospho-D-ribosyl)-ATP + Diphosphate <=> ATP + 5-Phospho-alpha-D-ribose 1-diphosphate (R01071, EC 2.4.2.17). Catalysed by ATP phosphoribosyltransferase: hisG (IL1834).
(2) 1-(5-Phospho-D-ribosyl)-ATP => Phosphoribosyl-AMP. 1-(5-Phospho-D-ribosyl)-ATP + H2O <=> Phosphoribosyl-AMP + Diphosphate (R04035, EC 3.6.1.31). Catalysed by phosphoribosyl-AMP cyclohydrolase / phosphoribosyl-ATP pyrophosphohydrolase: hisI (IL1841).
(3) Phosphoribosyl-AMP => 5-(5-Phospho-D-ribosylaminoformimino)-1-(5-phosphoribosyl)-imidazole-4-carboxamide. Phosphoribosyl-AMP + H2O <=> 5-(5-Phospho-D-ribosylaminoformimino)-1-(5-phosphoribosyl)-imidazole-4-carboxamide (R04037, EC 3.5.4.19). Catalysed by phosphoribosyl-AMP cyclohydrolase / phosphoribosyl-ATP pyrophosphohydrolase: hisI.
(4) 5-(5-Phospho-D-ribosylaminoformimino)-1-(5-phosphoribosyl)-imidazole-4-carboxamide <=> N-(5'-Phospho-D-1'-ribulosylformimino)-5-amino-1-(5''-phospho-D-ribosyl)-4-imidazolecarboxamide (R04640, EC 5.3.1.16). Catalysed by phosphoribosylformimino-5-aminoimidazole carboxamide ribotide isomerase: hisA (IL1839).
(5) N-(5'-Phospho-D-1'-ribulosylformimino)-5-amino-1-(5''-phospho-D-ribosyl)-4-imidazolecarboxamide => D-erythro-1-(Imidazol-4-yl)glycerol 3-phosphate. N-(5'-Phospho-D-1'-ribulosylformimino)-5-amino-1-(5''-phospho-D-ribosyl)-4-imidazolecarboxamide + L-Glutamine <=> D-erythro-1-(Imidazol-4-yl)glycerol 3-phosphate + 1-(5'-Phosphoribosyl)-5-amino-4-imidazolecarboxamide + L-Glutamate (R04558, EC 4.3.2.10). Catalysed by imidazole glycerol-phosphate synthase subunit HisF: hisF (IL1840); imidazole glycerol-phosphate synthase subunit HisH: hisH (IL1838).
(6) D-erythro-1-(Imidazol-4-yl)glycerol 3-phosphate => 3-(Imidazol-4-yl)-2-oxopropyl phosphate. D-erythro-1-(Imidazol-4-yl)glycerol 3-phosphate <=> 3-(Imidazol-4-yl)-2-oxopropyl phosphate + H2O (R03457, EC 4.2.1.19). Catalysed by imidazoleglycerol-phosphate dehydratase / histidinol-phosphatase: hisB (IL1837).
(7) 3-(Imidazol-4-yl)-2-oxopropyl phosphate <=> L-Histidinol phosphate. L-Histidinol phosphate + 2-Oxoglutarate <=> 3-(Imidazol-4-yl)-2-oxopropyl phosphate + L-Glutamate (R03243, EC 2.6.1.9). Catalysed by histidinol-phosphate aminotransferase: hisC (IL1836), IL1358.
(8) L-Histidinol phosphate => L-Histidinol. L-Histidinol phosphate + H2O <=> L-Histidinol + Orthophosphate (R03013, EC 3.1.3.15). Catalysed by imidazoleglycerol-phosphate dehydratase / histidinol-phosphatase: hisB.
(9) L-Histidinol => L-Histidinal. L-Histidinol + NAD+ <=> L-Histidinal + NADH + H+ (R03012, EC 1.1.1.23). Catalysed by histidinol dehydrogenase: hisD (IL1835).
(10) L-Histidinal => L-Histidine. L-Histidinal + H2O + NAD+ <=> L-Histidine + NADH + H+ (R01163, EC 1.1.1.23). Catalysed by histidinol dehydrogenase: hisD.

Histidine degradation, histidine => N-formiminoglutamate => glutamate (module M00045, complete in this genome):
(1) L-Histidine => Urocanate. L-Histidine <=> Urocanate + Ammonia (R01168, EC 4.3.1.3). Catalysed by histidine ammonia-lyase: hutH_1 (IL0134), hutH_2 (IL2450).
(2) Urocanate => 4-Imidazolone-5-propanoate. 4-Imidazolone-5-propanoate <=> Urocanate + H2O (R02914, EC 4.2.1.49). Catalysed by urocanate hydratase: hutU (IL2451).
(3) 4-Imidazolone-5-propanoate => N-Formimino-L-glutamate. 4-Imidazolone-5-propanoate + H2O <=> N-Formimino-L-glutamate (R02288, EC 3.5.2.7). Catalysed by imidazolonepropionase: IL2453.
(4) N-Formimino-L-glutamate => N-Formyl-L-glutamate. Reaction R02286. No gene is listed for this step.
(5) N-Formyl-L-glutamate => L-Glutamate. Reaction R00525. No gene is listed for this step.
* Alternative to steps 4-5: N-Formimino-L-glutamate => L-Glutamate. N-Formimino-L-glutamate + H2O <=> L-Glutamate + Formamide (R02285, EC 3.5.3.8). Catalysed by formiminoglutamase: IL2454.

Further reactions:
* Imidazole-4-acetaldehyde => Imidazole-4-acetate. Imidazole-4-acetaldehyde + NAD+ + H2O <=> Imidazole-4-acetate + NADH + H+ (R04065, EC 1.2.1.3). Catalysed by aldehyde dehydrogenase (NAD+): IL1993.

Compounds on the reference map, across all species:
L-Glutamate; 2-Oxoglutarate; L-Aspartate; 5-Phospho-alpha-D-ribose 1-diphosphate; L-Histidine; Carnosine; Histamine; N-Formimino-L-glutamate; Urocanate; L-Histidinol; N-Formyl-L-aspartate; N-Formyl-L-glutamate; L-Histidinol phosphate; N(pi)-Methyl-L-histidine; beta-Alanyl-N(pi)-methyl-L-histidine; 3-(Imidazol-4-yl)-2-oxopropyl phosphate; L-Histidinal; 1-(5-Phospho-D-ribosyl)-ATP; Phosphoribosyl-AMP; Imidazole-4-acetate; Imidazol-5-yl-pyruvate; N-Formimino-L-aspartate; 4-Imidazolone-5-propanoate; 1-(5-Phosphoribosyl)imidazole-4-acetate; D-erythro-1-(Imidazol-4-yl)glycerol 3-phosphate; 1-(5'-Phosphoribosyl)-5-amino-4-imidazolecarboxamide; 5-(5-Phospho-D-ribosylaminoformimino)-1-(5-phosphoribosyl)-imidazole-4-carboxamide; N-(5'-Phospho-D-1'-ribulosylformimino)-5-amino-1-(5''-phospho-D-ribosyl)-4-imidazolecarboxamide; N-Methylhistamine; Imidazole-4-acetaldehyde; (1-Ribosylimidazole)-4-acetate; 4-Imidazolone-5-acetate; 4-(beta-Acetylaminoethyl)imidazole; Hydantoin-5-propionate; Imidazole lactate; Ergothioneine; Thiourocanic acid; 4-Oxoglutaramate; Hercynine; Methylimidazole acetaldehyde; Methylimidazoleacetic acid; N-Carbamyl-L-glutamate; Isoglutamine; Formylisoglutamine; Dihydrourocanate; S-(Hercyn-2-yl)-L-cysteine S-oxide; gamma-L-Glutamyl-S-(hercyn-2-yl)-L-cysteine S-oxide

Modules complete in this genome:
* Histidine biosynthesis, PRPP => histidine (M00026)
* Histidine degradation, histidine => N-formiminoglutamate => glutamate (M00045)

Related pathways:
* Pentose phosphate pathway; Purine metabolism; Alanine, aspartate and glutamate metabolism
